SRR9274673.asm1 (Gibbons-Lab/2021_microbiome_course_data): Sterol Biosynthesis
Organism: an organism or community that the file does not name
4 reactions and 1 gene.
The model file names no subsystems; reactions are grouped by the subsystem or pathway that their identifiers have in BiGG, VMH, KEGG or MetaCyc, so a group may be only a fragment of its pathway.

- CoA + R Mevalonate + 2 NADP+ <-> 2 H+ + Hydroxymethylglutaryl CoA + 2 NADPH in the cytosol. Hydroxymethylglutaryl CoA reductase (EC 1.1.1.34), no gene assigned. MetaNetX MNXR100659.
- ATP + R Mevalonate -> R 5 Phosphomevalonate + ADP + H+ in the cytosol. Mevalonate kinase  atp (EC 2.7.1.36), encoded by k141_38_9. Rhea 17065, 17066; KEGG R02245; MetaNetX MNXR101495.
- R 5 Phosphomevalonate + ATP -> R 5 Diphosphomevalonate + ADP in the cytosol. Phosphomevalonate kinase (EC 2.7.4.2), no gene assigned. Rhea 16341, 16342; KEGG R03245; MetaNetX MNXR103043.
- R 5 Diphosphomevalonate + ATP -> ADP + CO2 + Isopentenyl diphosphate + Phosphate in the cytosol. Diphosphomevalonate decarboxylase (EC 4.1.1.33), no gene assigned. Rhea 23732, 23733; KEGG R01121; MetaNetX MNXR97776.